A KEGG organism pathway
Organism: Devosia salina (Prokaryotes > Bacteria > Alphaproteobacteria > Devosia)
Genes are placed on KEGG's reference pathway by orthology. The organism may not use every step.

## Reaction sequence 1
1. Pyruvate => (S)-2-Acetolactate. (S)-2-Acetolactate + CO2 <=> 2 Pyruvate (R00226, EC 2.2.1.6). Catalysed by acetolactate synthase I/II/III large subunit: K1X15_11975, K1X15_12635; acetolactate synthase I/III small subunit: ilvN (K1X15_11970).
2. (S)-2-Acetolactate <=> 3-Hydroxy-3-methyl-2-oxobutanoic acid (R05071, EC 1.1.1.86). Catalysed by ketol-acid reductoisomerase: ilvC (K1X15_11900).
3. 3-Hydroxy-3-methyl-2-oxobutanoic acid => (R)-2,3-Dihydroxy-3-methylbutanoate. (R)-2,3-Dihydroxy-3-methylbutanoate + NADP+ <=> 3-Hydroxy-3-methyl-2-oxobutanoic acid + NADPH + H+ (R04440, EC 1.1.1.86). Catalysed by ketol-acid reductoisomerase: ilvC.
Alternative to steps 2-3: (S)-2-Acetolactate => (R)-2,3-Dihydroxy-3-methylbutanoate. (R)-2,3-Dihydroxy-3-methylbutanoate + NADP+ <=> (S)-2-Acetolactate + NADPH + H+ (R04439, EC 1.1.1.86). Catalysed by ketol-acid reductoisomerase: ilvC.
4. (R)-2,3-Dihydroxy-3-methylbutanoate => 3-Methyl-2-oxobutanoic acid. (R)-2,3-Dihydroxy-3-methylbutanoate <=> 3-Methyl-2-oxobutanoic acid + H2O (R04441, EC 4.2.1.9). Catalysed by dihydroxy-acid dehydratase: ilvD (K1X15_17665).
5. 3-Methyl-2-oxobutanoic acid <=> L-Valine. L-Valine + 2-Oxoglutarate <=> 3-Methyl-2-oxobutanoic acid + L-Glutamate (R01214, EC 2.6.1.42). Catalysed by branched-chain amino acid aminotransferase: K1X15_14310.
6. New starting compound: 2-Oxobutanoate => (S)-2-Aceto-2-hydroxybutanoate. Pyruvate + 2-Oxobutanoate <=> (S)-2-Aceto-2-hydroxybutanoate + CO2 (R08648, EC 2.2.1.6). Catalysed by acetolactate synthase I/II/III large subunit: K1X15_11975, K1X15_12635; acetolactate synthase I/III small subunit: ilvN.
7. (S)-2-Aceto-2-hydroxybutanoate <=> (R)-3-Hydroxy-3-methyl-2-oxopentanoate (R05069, EC 1.1.1.86). Catalysed by ketol-acid reductoisomerase: ilvC.
8. (R)-3-Hydroxy-3-methyl-2-oxopentanoate => (R)-2,3-Dihydroxy-3-methylpentanoate. (R)-2,3-Dihydroxy-3-methylpentanoate + NADP+ <=> (R)-3-Hydroxy-3-methyl-2-oxopentanoate + NADPH + H+ (R05068, EC 1.1.1.86). Catalysed by ketol-acid reductoisomerase: ilvC.
9. (R)-2,3-Dihydroxy-3-methylpentanoate => (S)-3-Methyl-2-oxopentanoic acid. (R)-2,3-Dihydroxy-3-methylpentanoate <=> (S)-3-Methyl-2-oxopentanoic acid + H2O (R05070, EC 4.2.1.9). Catalysed by dihydroxy-acid dehydratase: ilvD.
10. (S)-3-Methyl-2-oxopentanoic acid <=> L-Isoleucine. L-Isoleucine + 2-Oxoglutarate <=> (S)-3-Methyl-2-oxopentanoic acid + L-Glutamate (R02199, EC 2.6.1.42). Catalysed by branched-chain amino acid aminotransferase: K1X15_14310.

## Reaction sequence 2
1. L-Aspartate => 4-Phospho-L-aspartate. ATP + L-Aspartate <=> ADP + 4-Phospho-L-aspartate (R00480, EC 2.7.2.4). Catalysed by aspartate kinase: K1X15_04300, K1X15_17630.
2. 4-Phospho-L-aspartate => L-Aspartate 4-semialdehyde. L-Aspartate 4-semialdehyde + Orthophosphate + NADP+ <=> 4-Phospho-L-aspartate + NADPH + H+ (R02291, EC 1.2.1.11). Catalysed by aspartate-semialdehyde dehydrogenase: K1X15_19465.
3. L-Aspartate 4-semialdehyde => (2S,4S)-4-Hydroxy-2,3,4,5-tetrahydrodipicolinate. L-Aspartate 4-semialdehyde + Pyruvate <=> (2S,4S)-4-Hydroxy-2,3,4,5-tetrahydrodipicolinate + H2O (R10147, EC 4.3.3.7). Catalysed by 4-hydroxy-tetrahydrodipicolinate synthase: K1X15_03580, dapA (K1X15_06065), K1X15_10315, K1X15_12910.
4. (2S,4S)-4-Hydroxy-2,3,4,5-tetrahydrodipicolinate => 2,3,4,5-Tetrahydrodipicolinate. 2,3,4,5-Tetrahydrodipicolinate + NAD+ + H2O <=> (2S,4S)-4-Hydroxy-2,3,4,5-tetrahydrodipicolinate + NADH + H+ (R04198, EC 1.17.1.8). Catalysed by 4-hydroxy-tetrahydrodipicolinate reductase: dapB (K1X15_20165). Alternatively: 2,3,4,5-Tetrahydrodipicolinate + NADP+ + H2O <=> (2S,4S)-4-Hydroxy-2,3,4,5-tetrahydrodipicolinate + NADPH + H+ (R04199, EC 1.17.1.8). Catalysed by 4-hydroxy-tetrahydrodipicolinate reductase: dapB.
5. 2,3,4,5-Tetrahydrodipicolinate => N-Succinyl-2-L-amino-6-oxoheptanedioate. Succinyl-CoA + 2,3,4,5-Tetrahydrodipicolinate + H2O <=> CoA + N-Succinyl-2-L-amino-6-oxoheptanedioate (R04365, EC 2.3.1.117). Catalysed by 2,3,4,5-tetrahydropyridine-2,6-dicarboxylate N-succinyltransferase: dapD (K1X15_02090).
6. N-Succinyl-2-L-amino-6-oxoheptanedioate => N-Succinyl-LL-2,6-diaminoheptanedioate. N-Succinyl-LL-2,6-diaminoheptanedioate + 2-Oxoglutarate <=> N-Succinyl-2-L-amino-6-oxoheptanedioate + L-Glutamate (R04475, EC 2.6.1.17). Catalysed by acetylornithine/N-succinyldiaminopimelate aminotransferase: K1X15_01345.
7. N-Succinyl-LL-2,6-diaminoheptanedioate => LL-2,6-Diaminoheptanedioate. N-Succinyl-LL-2,6-diaminoheptanedioate + H2O <=> Succinate + LL-2,6-Diaminoheptanedioate (R02734, EC 3.5.1.18). Catalysed by succinyl-diaminopimelate desuccinylase: dapE (K1X15_02100).
8. LL-2,6-Diaminoheptanedioate <=> meso-2,6-Diaminoheptanedioate (R02735, EC 5.1.1.7). Catalysed by diaminopimelate epimerase: dapF (K1X15_19635).
9. meso-2,6-Diaminoheptanedioate => L-Lysine. meso-2,6-Diaminoheptanedioate <=> L-Lysine + CO2 (R00451, EC 4.1.1.20). Catalysed by diaminopimelate decarboxylase: lysA (K1X15_18020).

## Reaction sequence 3
1. Phosphoenolpyruvate + D-Erythrose 4-phosphate => 2-Dehydro-3-deoxy-D-arabino-heptonate 7-phosphate. Phosphoenolpyruvate + D-Erythrose 4-phosphate + H2O <=> 2-Dehydro-3-deoxy-D-arabino-heptonate 7-phosphate + Orthophosphate (R01826, EC 2.5.1.54). Catalysed by 3-deoxy-7-phosphoheptulonate synthase: K1X15_05355, K1X15_14290.
2. 2-Dehydro-3-deoxy-D-arabino-heptonate 7-phosphate => 3-Dehydroquinate. 2-Dehydro-3-deoxy-D-arabino-heptonate 7-phosphate <=> 3-Dehydroquinate + Orthophosphate (R03083, EC 4.2.3.4). Catalysed by 3-dehydroquinate synthase: aroB (K1X15_17795).
3. 3-Dehydroquinate => 3-Dehydroshikimate. 3-Dehydroquinate <=> 3-Dehydroshikimate + H2O (R03084, EC 4.2.1.10). Catalysed by 3-dehydroquinate dehydratase II: aroQ (K1X15_08760).
4. 3-Dehydroshikimate => Shikimate. Shikimate + NADP+ <=> 3-Dehydroshikimate + NADPH + H+ (R02413, EC 1.1.1.25). Catalysed by shikimate dehydrogenase: K1X15_20065.
5. Shikimate => Shikimate 3-phosphate. ATP + Shikimate <=> ADP + Shikimate 3-phosphate (R02412, EC 2.7.1.71). Catalysed by shikimate kinase: K1X15_17800.
6. Shikimate 3-phosphate => 5-O-(1-Carboxyvinyl)-3-phosphoshikimate. Phosphoenolpyruvate + Shikimate 3-phosphate <=> Orthophosphate + 5-O-(1-Carboxyvinyl)-3-phosphoshikimate (R03460, EC 2.5.1.19). Catalysed by 3-phosphoshikimate 1-carboxyvinyltransferase: K1X15_07730.
7. 5-O-(1-Carboxyvinyl)-3-phosphoshikimate => Chorismate. 5-O-(1-Carboxyvinyl)-3-phosphoshikimate <=> Chorismate + Orthophosphate (R01714, EC 4.2.3.5). Catalysed by chorismate synthase: aroC (K1X15_03350).

## Reaction sequence 4
1. Chorismate => Anthranilate. Chorismate + Ammonia <=> Anthranilate + Pyruvate + H2O (R00985, EC 4.1.3.27). Catalysed by anthranilate synthase component I: trpE (K1X15_08180); anthranilate synthase component II: K1X15_08175. Alternatively: Chorismate + L-Glutamine <=> Anthranilate + Pyruvate + L-Glutamate (R00986, EC 4.1.3.27). Catalysed by anthranilate synthase component I: trpE; anthranilate synthase component II: K1X15_08175.
2. Anthranilate => N-(5-Phospho-D-ribosyl)anthranilate. N-(5-Phospho-D-ribosyl)anthranilate + Diphosphate <=> Anthranilate + 5-Phospho-alpha-D-ribose 1-diphosphate (R01073, EC 2.4.2.18). Catalysed by anthranilate phosphoribosyltransferase: trpD (K1X15_08170).
3. N-(5-Phospho-D-ribosyl)anthranilate <=> 1-(2-Carboxyphenylamino)-1-deoxy-D-ribulose 5-phosphate (R03509, EC 5.3.1.24). Catalysed by phosphoribosylanthranilate isomerase: K1X15_20660.
4. 1-(2-Carboxyphenylamino)-1-deoxy-D-ribulose 5-phosphate => Indoleglycerol phosphate. 1-(2-Carboxyphenylamino)-1-deoxy-D-ribulose 5-phosphate <=> Indoleglycerol phosphate + CO2 + H2O (R03508, EC 4.1.1.48). Catalysed by indole-3-glycerol phosphate synthase: trpC (K1X15_08165).
5. Indoleglycerol phosphate => L-Tryptophan. L-Serine + Indoleglycerol phosphate <=> L-Tryptophan + D-Glyceraldehyde 3-phosphate + H2O (R02722, EC 4.2.1.20). Catalysed by tryptophan synthase alpha chain: trpA (K1X15_20670); tryptophan synthase beta chain: trpB (K1X15_20665).

## Reaction sequence 5
1. L-Glutamate => N-Acetyl-L-glutamate. Acetyl-CoA + L-Glutamate <=> CoA + N-Acetyl-L-glutamate (R00259, EC 2.3.1.1). Catalysed by glutamate N-acetyltransferase / amino-acid N-acetyltransferase: argJ (K1X15_17860).
2. N-Acetyl-L-glutamate => N-Acetyl-L-glutamate 5-phosphate. ATP + N-Acetyl-L-glutamate <=> ADP + N-Acetyl-L-glutamate 5-phosphate (R02649, EC 2.7.2.8). Catalysed by acetylglutamate kinase: argB (K1X15_16195).
3. N-Acetyl-L-glutamate 5-phosphate => N-Acetyl-L-glutamate 5-semialdehyde. N-Acetyl-L-glutamate 5-semialdehyde + Orthophosphate + NADP+ <=> N-Acetyl-L-glutamate 5-phosphate + NADPH + H+ (R03443, EC 1.2.1.38). Catalysed by N-acetyl-gamma-glutamyl-phosphate reductase: argC (K1X15_19555).
4. N-Acetyl-L-glutamate 5-semialdehyde => N-Acetylornithine. N-Acetylornithine + 2-Oxoglutarate <=> N-Acetyl-L-glutamate 5-semialdehyde + L-Glutamate (R02283, EC 2.6.1.11). Catalysed by acetylornithine/N-succinyldiaminopimelate aminotransferase: K1X15_01345.
5. N-Acetylornithine => L-Ornithine. N-Acetylornithine + H2O <=> Acetate + L-Ornithine (R00669, EC 3.5.1.16). Catalysed by acetylornithine deacetylase: K1X15_16925. Alternatively: N-Acetylornithine + L-Glutamate <=> L-Ornithine + N-Acetyl-L-glutamate (R02282, EC 2.3.1.35). Catalysed by glutamate N-acetyltransferase / amino-acid N-acetyltransferase: argJ.

## Reaction sequence 6
1. Glycerone phosphate <=> D-Glyceraldehyde 3-phosphate. D-Glyceraldehyde 3-phosphate <=> Glycerone phosphate (R01015, EC 5.3.1.1). Catalysed by triosephosphate isomerase (TIM): tpiA (K1X15_08190).
2. D-Glyceraldehyde 3-phosphate <=> 3-Phospho-D-glyceroyl phosphate. D-Glyceraldehyde 3-phosphate + Orthophosphate + NAD+ <=> 3-Phospho-D-glyceroyl phosphate + NADH + H+ (R01061, EC 1.2.1.12). Catalysed by glyceraldehyde 3-phosphate dehydrogenase (phosphorylating): gap (K1X15_16120).
3. 3-Phospho-D-glyceroyl phosphate <=> 3-Phospho-D-glycerate. ATP + 3-Phospho-D-glycerate <=> ADP + 3-Phospho-D-glyceroyl phosphate (R01512, EC 2.7.2.3). Catalysed by phosphoglycerate kinase: K1X15_16130.
4. 3-Phospho-D-glycerate <=> 2-Phospho-D-glycerate. 2-Phospho-D-glycerate <=> 3-Phospho-D-glycerate (R01518, EC 5.4.2.11). Catalysed by 2,3-bisphosphoglycerate-dependent phosphoglycerate mutase: K1X15_20170.
5. 2-Phospho-D-glycerate <=> Phosphoenolpyruvate. 2-Phospho-D-glycerate <=> Phosphoenolpyruvate + H2O (R00658, EC 4.2.1.11). Catalysed by enolase 1/2/3: eno (K1X15_08235).
6. Phosphoenolpyruvate => Pyruvate. ATP + Pyruvate <=> ADP + Phosphoenolpyruvate (R00200, EC 2.7.1.40). Catalysed by pyruvate kinase: pyk (K1X15_17035).

## Reaction sequence 7
1. D-Fructose 6-phosphate + D-Glyceraldehyde 3-phosphate <=> D-Erythrose 4-phosphate + D-Xylulose 5-phosphate (R01067, EC 2.2.1.1). Catalysed by transketolase: tkt (K1X15_16115).
2. D-Erythrose 4-phosphate + D-Fructose 6-phosphate <=> Sedoheptulose 7-phosphate + D-Glyceraldehyde 3-phosphate. Sedoheptulose 7-phosphate + D-Glyceraldehyde 3-phosphate <=> D-Erythrose 4-phosphate + D-Fructose 6-phosphate (R08575, EC 2.2.1.2). Catalysed by transaldolase: fsa (K1X15_02500).
3. Sedoheptulose 7-phosphate + D-Glyceraldehyde 3-phosphate <=> D-Ribose 5-phosphate + D-Xylulose 5-phosphate (R01641, EC 2.2.1.1). Catalysed by transketolase: tkt.
4. D-Xylulose 5-phosphate <=> D-Ribulose 5-phosphate. D-Ribulose 5-phosphate <=> D-Xylulose 5-phosphate (R01529, EC 5.1.3.1). Catalysed by ribulose-phosphate 3-epimerase: rpe (K1X15_11165).
5. D-Ribulose 5-phosphate <=> D-Ribose 5-phosphate. D-Ribose 5-phosphate <=> D-Ribulose 5-phosphate (R01056, EC 5.3.1.6). Catalysed by ribose 5-phosphate isomerase A: rpiA (K1X15_05340).

## Reaction sequence 8
1. 3-Phospho-D-glycerate <=> 3-Phosphonooxypyruvate. 3-Phospho-D-glycerate + NAD+ <=> 3-Phosphonooxypyruvate + NADH + H+ (R01513, EC 1.1.1.95). Catalysed by D-3-phosphoglycerate dehydrogenase / 2-oxoglutarate reductase: K1X15_13450, serA (K1X15_16570).
2. 3-Phosphonooxypyruvate <=> O-Phospho-L-serine. O-Phospho-L-serine + 2-Oxoglutarate <=> 3-Phosphonooxypyruvate + L-Glutamate (R04173, EC 2.6.1.52). Catalysed by phosphoserine aminotransferase: K1X15_16565.
3. O-Phospho-L-serine => L-Serine. O-Phospho-L-serine + H2O <=> L-Serine + Orthophosphate (R00582, EC 3.1.3.3). Catalysed by phosphoserine phosphatase: serB (K1X15_12015).

## Reaction sequence 9
1. Oxaloacetate + Acetyl-CoA => Citrate. Citrate + CoA <=> Acetyl-CoA + H2O + Oxaloacetate (R00351, EC 2.3.3.1). Catalysed by citrate synthase: K1X15_02830, K1X15_02835, gltA (K1X15_08110).
2. Citrate => Isocitrate. Citrate <=> cis-Aconitate + H2O (R01325, EC 4.2.1.3). Catalysed by aconitate hydratase: acnA (K1X15_19880). Then: Isocitrate <=> cis-Aconitate + H2O (R01900, EC 4.2.1.3). Catalysed by aconitate hydratase: acnA. Alternatively: Citrate <=> Isocitrate (R01324, EC 4.2.1.3). Catalysed by aconitate hydratase: acnA.
3. Isocitrate => 2-Oxoglutarate. Isocitrate + NADP+ <=> Oxalosuccinate + NADPH + H+ (R01899, EC 1.1.1.42). Catalysed by isocitrate dehydrogenase: K1X15_11350. Then: Oxalosuccinate <=> 2-Oxoglutarate + CO2 (R00268, EC 1.1.1.42). Catalysed by isocitrate dehydrogenase: K1X15_11350. Alternatively: Isocitrate + NADP+ <=> 2-Oxoglutarate + CO2 + NADPH + H+ (R00267, EC 1.1.1.42). Catalysed by isocitrate dehydrogenase: K1X15_11350.

## Reaction sequence 10
1. L-Glutamate => L-Glutamyl 5-phosphate. ATP + L-Glutamate <=> ADP + L-Glutamyl 5-phosphate (R00239, EC 2.7.2.11). Catalysed by glutamate 5-kinase: proB (K1X15_19290).
2. L-Glutamyl 5-phosphate => L-Glutamate 5-semialdehyde. L-Glutamate 5-semialdehyde + Orthophosphate + NADP+ <=> L-Glutamyl 5-phosphate + NADPH + H+ (R03313, EC 1.2.1.41). Catalysed by glutamate-5-semialdehyde dehydrogenase: K1X15_19295.
3. L-Glutamate 5-semialdehyde => (S)-1-Pyrroline-5-carboxylate. L-Glutamate 5-semialdehyde <=> (S)-1-Pyrroline-5-carboxylate + H2O (R03314). Non-enzymatic.
4. (S)-1-Pyrroline-5-carboxylate => L-Proline. L-Proline + NADP+ <=> (S)-1-Pyrroline-5-carboxylate + NADPH + H+ (R01251, EC 1.5.1.2). Catalysed by pyrroline-5-carboxylate reductase: proC (K1X15_14325).

## Reaction sequence 11
1. Carbamoyl phosphate + L-Ornithine => L-Citrulline. Carbamoyl phosphate + L-Ornithine <=> Orthophosphate + L-Citrulline (R01398, EC 2.1.3.3). Catalysed by ornithine carbamoyltransferase: argF (K1X15_01350).
2. L-Citrulline + L-Aspartate => N-(L-Arginino)succinate. ATP + L-Citrulline + L-Aspartate <=> AMP + Diphosphate + N-(L-Arginino)succinate (R01954, EC 6.3.4.5). Catalysed by argininosuccinate synthase: K1X15_19805.
3. N-(L-Arginino)succinate => L-Arginine + Fumarate. N-(L-Arginino)succinate <=> Fumarate + L-Arginine (R01086, EC 4.3.2.1). Catalysed by argininosuccinate lyase: argH (K1X15_18030).

## Reaction sequence 12
1. L-Serine => O-Acetyl-L-serine. L-Serine + Acetyl-CoA <=> O-Acetyl-L-serine + CoA (R00586, EC 2.3.1.30). Catalysed by serine O-acetyltransferase: cysE (K1X15_10650).
2. O-Acetyl-L-serine + Hydrogen sulfide => L-Cysteine. O-Acetyl-L-serine + Hydrogen sulfide <=> L-Cysteine + Acetate (R00897, EC 2.5.1.47). Catalysed by cysteine synthase: K1X15_04275, K1X15_06810.

## Reaction sequence 13 (genes listed for only part of it)
1. 5-Phospho-alpha-D-ribose 1-diphosphate => 1-(5-Phospho-D-ribosyl)-ATP. 1-(5-Phospho-D-ribosyl)-ATP + Diphosphate <=> ATP + 5-Phospho-alpha-D-ribose 1-diphosphate (R01071, EC 2.4.2.17). Catalysed by ATP phosphoribosyltransferase: hisG (K1X15_02575); ATP phosphoribosyltransferase regulatory subunit: K1X15_02570.
2. 1-(5-Phospho-D-ribosyl)-ATP => Phosphoribosyl-AMP. 1-(5-Phospho-D-ribosyl)-ATP + H2O <=> Phosphoribosyl-AMP + Diphosphate (R04035, EC 3.6.1.31). Catalysed by phosphoribosyl-ATP pyrophosphohydrolase: K1X15_20150.
3. Phosphoribosyl-AMP => 5-(5-Phospho-D-ribosylaminoformimino)-1-(5-phosphoribosyl)-imidazole-4-carboxamide. Phosphoribosyl-AMP + H2O <=> 5-(5-Phospho-D-ribosylaminoformimino)-1-(5-phosphoribosyl)-imidazole-4-carboxamide (R04037, EC 3.5.4.19). Catalysed by phosphoribosyl-AMP cyclohydrolase: hisI (K1X15_10585).
4. 5-(5-Phospho-D-ribosylaminoformimino)-1-(5-phosphoribosyl)-imidazole-4-carboxamide <=> N-(5'-Phospho-D-1'-ribulosylformimino)-5-amino-1-(5''-phospho-D-ribosyl)-4-imidazolecarboxamide (R04640, EC 5.3.1.16). Catalysed by phosphoribosylformimino-5-aminoimidazole carboxamide ribotide isomerase: hisA (K1X15_20135).
5. N-(5'-Phospho-D-1'-ribulosylformimino)-5-amino-1-(5''-phospho-D-ribosyl)-4-imidazolecarboxamide => D-erythro-1-(Imidazol-4-yl)glycerol 3-phosphate. N-(5'-Phospho-D-1'-ribulosylformimino)-5-amino-1-(5''-phospho-D-ribosyl)-4-imidazolecarboxamide + L-Glutamine <=> D-erythro-1-(Imidazol-4-yl)glycerol 3-phosphate + 1-(5'-Phosphoribosyl)-5-amino-4-imidazolecarboxamide + L-Glutamate (R04558, EC 4.3.2.10). Catalysed by imidazole glycerol-phosphate synthase subunit HisF: K1X15_04225, hisF (K1X15_20145); imidazole glycerol-phosphate synthase subunit HisH: hisH (K1X15_04220), hisH (K1X15_20130).
6. D-erythro-1-(Imidazol-4-yl)glycerol 3-phosphate => 3-(Imidazol-4-yl)-2-oxopropyl phosphate. D-erythro-1-(Imidazol-4-yl)glycerol 3-phosphate <=> 3-(Imidazol-4-yl)-2-oxopropyl phosphate + H2O (R03457, EC 4.2.1.19). Catalysed by imidazoleglycerol-phosphate dehydratase: hisB (K1X15_20120).
7. 3-(Imidazol-4-yl)-2-oxopropyl phosphate => L-Histidinol phosphate. L-Histidinol phosphate + 2-Oxoglutarate <=> 3-(Imidazol-4-yl)-2-oxopropyl phosphate + L-Glutamate (R03243, EC 2.6.1.9). Catalysed by histidinol-phosphate aminotransferase: K1X15_11855, hisC (K1X15_17970).
8. L-Histidinol phosphate => L-Histidinol. Reaction R03013. No gene is listed for this step.
9. L-Histidinol => L-Histidinal. L-Histidinol + NAD+ <=> L-Histidinal + NADH + H+ (R03012, EC 1.1.1.23). Catalysed by histidinol dehydrogenase: hisD (K1X15_02315).
10. L-Histidinal => L-Histidine. L-Histidinal + H2O + NAD+ <=> L-Histidine + NADH + H+ (R01163, EC 1.1.1.23). Catalysed by histidinol dehydrogenase: hisD.

## Reaction sequence 14 (genes listed for only part of it)
1. L-Aspartate => 4-Phospho-L-aspartate. Reaction R00480 (K1X15_04300, K1X15_17630), as in step 1 of reaction sequence 2.
2. 4-Phospho-L-aspartate => L-Aspartate 4-semialdehyde. Reaction R02291 (K1X15_19465), as in step 2 of reaction sequence 2.
3. L-Aspartate 4-semialdehyde => L-Homoserine. L-Homoserine + NAD+ <=> L-Aspartate 4-semialdehyde + NADH + H+ (R01773, EC 1.1.1.3). Catalysed by homoserine dehydrogenase: K1X15_06615. Alternatively: L-Homoserine + NADP+ <=> L-Aspartate 4-semialdehyde + NADPH + H+ (R01775, EC 1.1.1.3). Catalysed by homoserine dehydrogenase: K1X15_06615.
4. L-Homoserine => O-Succinyl-L-homoserine. Succinyl-CoA + L-Homoserine <=> CoA + O-Succinyl-L-homoserine (R01777, EC 2.3.1.46). Catalysed by homoserine O-succinyltransferase/O-acetyltransferase: metA (K1X15_11605).
5. O-Succinyl-L-homoserine => L-Cystathionine. Reaction R03260. No gene is listed for this step.
6. From the product of step 3: L-Homoserine => O-Phospho-L-homoserine. Reaction R01771. No gene is listed for this step.
7. O-Phospho-L-homoserine => L-Cystathionine. Reaction R13363. No gene is listed for this step.
8. L-Cystathionine => L-Homocysteine. L-Cystathionine + H2O <=> L-Homocysteine + Ammonia + Pyruvate (R01286, EC 4.4.1.13). Catalysed by cysteine-S-conjugate beta-lyase: metC (K1X15_06770).
9. L-Homocysteine => L-Methionine. 5-Methyltetrahydrofolate + L-Homocysteine <=> Tetrahydrofolate + L-Methionine (R00946, EC 2.1.1.13). Catalysed by 5-methyltetrahydrofolate--homocysteine methyltransferase: metH (K1X15_08280).

## Reaction sequence 15 (genes listed for only part of it)
1. Pyruvate => (R)-2-Methylmalate. Reaction R07399. No gene is listed for this step.
2. (R)-2-Methylmalate => 2-Methylmaleate. (R)-2-Methylmalate <=> 2-Methylmaleate + H2O (R03896, EC 4.2.1.35). Catalysed by 3-isopropylmalate/(R)-2-methylmalate dehydratase large subunit: leuC (K1X15_19945); 3-isopropylmalate/(R)-2-methylmalate dehydratase small subunit: leuD (K1X15_19560).
3. 2-Methylmaleate => D-erythro-3-Methylmalate. 2-Methylmaleate + H2O <=> D-erythro-3-Methylmalate (R03898, EC 4.2.1.35). Catalysed by 3-isopropylmalate/(R)-2-methylmalate dehydratase large subunit: leuC; 3-isopropylmalate/(R)-2-methylmalate dehydratase small subunit: leuD.
4. D-erythro-3-Methylmalate => 2-Oxobutanoate. 2-Oxobutanoate + CO2 + NADH + H+ <=> D-erythro-3-Methylmalate + NAD+ (R00994, EC 1.1.1.85). Catalysed by 3-isopropylmalate dehydrogenase: leuB (K1X15_19595).

## Further reactions
N-Acetyl-L-citrulline => L-Citrulline. N-Acetyl-L-citrulline + H2O <=> Acetate + L-Citrulline (R09107, EC 3.5.1.16). Catalysed by acetylornithine deacetylase: K1X15_16925.
L-Threonine => 2-Oxobutanoate. L-Threonine <=> 2-Oxobutanoate + Ammonia (R00996, EC 4.3.1.19). Catalysed by threonine dehydratase: ilvA (K1X15_16220).
L-Methionine => S-Adenosyl-L-methionine. Orthophosphate + Diphosphate + S-Adenosyl-L-methionine <=> ATP + L-Methionine + H2O (R00177, EC 2.5.1.6). Catalysed by S-adenosylmethionine synthetase: metK (K1X15_20795).
S-Adenosyl-L-homocysteine => S-Ribosyl-L-homocysteine. S-Adenosyl-L-homocysteine + H2O <=> S-Ribosyl-L-homocysteine + Adenine (R00194, EC 3.2.2.9). Catalysed by adenosylhomocysteine nucleosidase: K1X15_08950.
L-Arginine => L-Ornithine + Urea. L-Arginine + H2O <=> L-Ornithine + Urea (R00551, EC 3.5.3.1). Catalysed by arginase: rocF (K1X15_06560).
O-Phospho-L-homoserine => L-Threonine. O-Phospho-L-homoserine + H2O <=> L-Threonine + Orthophosphate (R01466, EC 4.2.3.1). Catalysed by threonine synthase: thrC (K1X15_03005).
D-Fructose 1,6-bisphosphate <=> D-Glyceraldehyde 3-phosphate. D-Fructose 1,6-bisphosphate <=> Glycerone phosphate + D-Glyceraldehyde 3-phosphate (R01068, EC 4.1.2.13). Catalysed by fructose-bisphosphate aldolase, class I: K1X15_16140.
Prephenate => Phenylpyruvate. Prephenate <=> Phenylpyruvate + H2O + CO2 (R01373, EC 4.2.1.51). Catalysed by prephenate dehydratase: K1X15_02085.
Phenylpyruvate => L-Phenylalanine. L-Phenylalanine + 2-Oxoglutarate <=> Phenylpyruvate + L-Glutamate (R00694, EC 2.6.1.1, 2.6.1.9). Catalysed by aspartate aminotransferase: K1X15_14080; aspartate aminotransferase: K1X15_02495; histidinol-phosphate aminotransferase: K1X15_11855, hisC.
Prephenate => 3-(4-Hydroxyphenyl)pyruvate. Prephenate + NAD+ <=> 3-(4-Hydroxyphenyl)pyruvate + CO2 + NADH + H+ (R01728, EC 1.3.1.12). Catalysed by cyclohexadieny/prephenate dehydrogenase: K1X15_17975.
3-(4-Hydroxyphenyl)pyruvate => L-Tyrosine. L-Tyrosine + 2-Oxoglutarate <=> 3-(4-Hydroxyphenyl)pyruvate + L-Glutamate (R00734, EC 2.6.1.1, 2.6.1.9). Catalysed by aspartate aminotransferase: K1X15_14080; aspartate aminotransferase: K1X15_02495; histidinol-phosphate aminotransferase: K1X15_11855, hisC.
L-Arogenate => L-Tyrosine. L-Arogenate + NAD+ <=> L-Tyrosine + CO2 + NADH + H+ (R00732, EC 1.3.1.43). Catalysed by cyclohexadieny/prephenate dehydrogenase: K1X15_17975.
L-Arogenate => L-Phenylalanine. L-Arogenate <=> L-Phenylalanine + H2O + CO2 (R00691, EC 4.2.1.51). Catalysed by prephenate dehydratase: K1X15_02085.
D-Ribose 5-phosphate => 5-Phospho-alpha-D-ribose 1-diphosphate. ATP + D-Ribose 5-phosphate <=> AMP + 5-Phospho-alpha-D-ribose 1-diphosphate (R01049, EC 2.7.6.1). Catalysed by ribose-phosphate pyrophosphokinase: prs (K1X15_07160), K1X15_08430, K1X15_14365.
L-Aspartate 4-semialdehyde => L-2,4-Diaminobutanoate. L-Glutamate + L-Aspartate 4-semialdehyde <=> 2-Oxoglutarate + L-2,4-Diaminobutanoate (R06977, EC 2.6.1.76). Catalysed by diaminobutyrate-2-oxoglutarate transaminase: ectB (K1X15_04315).
Pyruvate => Oxaloacetate. ATP + Pyruvate + HCO3- <=> ADP + Orthophosphate + Oxaloacetate (R00344, EC 6.4.1.1). Catalysed by pyruvate carboxylase: pyc (K1X15_18135).
3-Methyl-2-oxobutanoic acid => alpha-Isopropylmalate. alpha-Isopropylmalate + CoA <=> Acetyl-CoA + 3-Methyl-2-oxobutanoic acid + H2O (R01213, EC 2.3.3.13). Catalysed by 2-isopropylmalate synthase: cimA (K1X15_05405), K1X15_11865.
alpha-Isopropylmalate => (2R,3S)-3-Isopropylmalate. (2R,3S)-3-Isopropylmalate <=> alpha-Isopropylmalate (R10170, EC 4.2.1.33). Catalysed by 3-isopropylmalate/(R)-2-methylmalate dehydratase large subunit: leuC; 3-isopropylmalate/(R)-2-methylmalate dehydratase small subunit: leuD.
(2R,3S)-3-Isopropylmalate => 4-Methyl-2-oxopentanoate. (2R,3S)-3-Isopropylmalate + NAD+ <=> 4-Methyl-2-oxopentanoate + CO2 + NADH + H+ (R10052, EC 1.1.1.85). Catalysed by 3-isopropylmalate dehydrogenase: leuB.
L-Aspartate <=> Oxaloacetate. L-Aspartate + 2-Oxoglutarate <=> Oxaloacetate + L-Glutamate (R00355, EC 2.6.1.1). Catalysed by aspartate aminotransferase: K1X15_14080; aspartate aminotransferase: K1X15_02495.
L-Glutamate => L-Glutamine. ATP + L-Glutamate + Ammonia <=> ADP + Orthophosphate + L-Glutamine (R00253, EC 6.3.1.2). Catalysed by glutamine synthetase: K1X15_00150, glnA (K1X15_07775), K1X15_09825.
L-Glutamine => L-Glutamate. 2 L-Glutamate + NADP+ <=> L-Glutamine + 2-Oxoglutarate + NADPH + H+ (R00114, EC 1.4.1.13). Catalysed by glutamate synthase (NADPH) large chain: gltB (K1X15_17300); glutamate synthase (NADPH) small chain: K1X15_17305.
L-Threonine <=> Glycine. L-Threonine <=> Glycine + Acetaldehyde (R00751, EC 4.1.2.48). Catalysed by threonine aldolase: ltaE (K1X15_14015).
Glycine <=> L-Serine. 5,10-Methylenetetrahydrofolate + Glycine + H2O <=> Tetrahydrofolate + L-Serine (R00945, EC 2.1.2.1). Catalysed by glycine hydroxymethyltransferase: K1X15_06175.
L-Serine => Pyruvate. L-Serine <=> Pyruvate + Ammonia (R00220, EC 4.3.1.17, 4.3.1.19). Catalysed by L-serine dehydratase: K1X15_17470; threonine dehydratase: ilvA.
L-Ornithine => L-Proline. L-Ornithine <=> L-Proline + Ammonia (R00671, EC 4.3.1.12). Catalysed by ornithine cyclodeaminase: K1X15_06555.
(S)-1-Pyrroline-5-carboxylate => L-Proline. L-Proline + NAD+ <=> (S)-1-Pyrroline-5-carboxylate + NADH + H+ (R01248, EC 1.5.1.2). Catalysed by pyrroline-5-carboxylate reductase: proC.
O-Phospho-L-serine => L-Cysteine. O-Phospho-L-serine + Hydrogen sulfide <=> L-Cysteine + Orthophosphate (R07274, EC 2.5.1.47). Catalysed by cysteine synthase: K1X15_04275, K1X15_06810.
L-Histidinol => L-Histidine. L-Histidinol + 2 NAD+ + H2O <=> L-Histidine + 2 NADH + 2 H+ (R01158, EC 1.1.1.23). Catalysed by histidinol dehydrogenase: hisD.
L-Leucine <=> 4-Methyl-2-oxopentanoate. L-Leucine + 2-Oxoglutarate <=> 4-Methyl-2-oxopentanoate + L-Glutamate (R01090, EC 2.6.1.42). Catalysed by branched-chain amino acid aminotransferase: K1X15_14310.

Name of this pathway: Biosynthesis of amino acids - Devosia salina
KEGG pathway dsal01230
Class: Pathway map

## Modules complete in this genome
Valine/isoleucine biosynthesis, pyruvate => valine / 2-oxobutanoate => isoleucine (M00019)
Serine biosynthesis, glycerate-3P => serine (M00020)
Cysteine biosynthesis, serine => cysteine (M00021)
Shikimate pathway, phosphoenolpyruvate + erythrose-4P => chorismate (M00022)
Tryptophan biosynthesis, chorismate => tryptophan (M00023)
Ornithine biosynthesis, glutamate => ornithine (M00028)
Ectoine biosynthesis, aspartate => ectoine (M00033)
Citrate cycle, first carbon oxidation, oxaloacetate => 2-oxoglutarate (M00010)
Glycolysis, core module involving three-carbon compounds (M00002)
PRPP biosynthesis, ribose-5P => PRPP (M00005)
Pentose phosphate pathway, non-oxidative phase, fructose-6P => ribose-5P (M00007)
Proline biosynthesis, glutamate => proline (M00015)
Lysine biosynthesis, succinyl-DAP pathway, aspartate => lysine (M00016)
Isoleucine biosynthesis, threonine => 2-oxobutanoate => isoleucine (M00570)
Leucine biosynthesis, 2-oxoisovalerate => 2-oxoisocaproate (M00432)
Arginine biosynthesis, ornithine => arginine (M00844)
